Model Exported from COBRA Toolbox (emilpaulitz/PCM): MetaCyc:ornithine-citrulline shuttle
Organism: Arabidopsis thaliana
3 reactions and 15 genes.

reaction | equation | compartment | EC | gene rule | PMID
R01398: Carbamoyl-phosphate:L-ornithine carbamoyltransferase | L-Ornithine + Carbamoyl phosphate <-> Orthophosphate + L-Citrulline | chloroplast | 2.1.3.3 | LOC100280306 or LOC100284885 | -
CBPS_h: CBP synthase | H2O, water + 2 Adenosine 5-triphosphate + Glutamine + Bicarbonate -> 2 Adenosine 5-diphosphate + Orthophosphate + Glutamate + 2 H+, proton + Carbamoyl phosphate | chloroplast | 6.3.5.5 | (lcl_NC_050098.1_prot_XP_008675376.1_5429 or lcl_NC_050103.1_prot_XP_008656602.1_3089) and CARA | -
GlnS_h: Gln synthetase | Adenosine 5-triphosphate + Ammonia + Glutamate -> Adenosine 5-diphosphate + Orthophosphate + Glutamine + H+, proton | chloroplast | 6.3.1.2 | lcl_NC_050096.1_prot_NP_001105443.2_7188 or lcl_NC_050096.1_prot_NP_001105538.1_1188 or lcl_NC_050096.1_prot_XP_035816951.1_7187 or lcl_NC_050099.1_prot_NP_001105444.2_3312 or lcl_NC_050100.1_prot_NP_001105296.1_5690 or lcl_NC_050104.1_prot_NP_001105297.2_3628 or lcl_NC_050104.1_prot_XP_035818326.1_3630 or lcl_NC_050105.1_prot_NP_001352144.1_3715 or lcl_NC_050105.1_prot_XP_008662330.2_3716 or lcl_NC_050105.1_prot_XP_035819126.1_3717 | -

Genes: LOC100280306, LOC100284885, lcl_NC_050098.1_prot_XP_008675376.1_5429, lcl_NC_050103.1_prot_XP_008656602.1_3089, CARA, lcl_NC_050096.1_prot_NP_001105443.2_7188, lcl_NC_050096.1_prot_NP_001105538.1_1188, lcl_NC_050096.1_prot_XP_035816951.1_7187, lcl_NC_050099.1_prot_NP_001105444.2_3312, lcl_NC_050100.1_prot_NP_001105296.1_5690, lcl_NC_050104.1_prot_NP_001105297.2_3628, lcl_NC_050104.1_prot_XP_035818326.1_3630, lcl_NC_050105.1_prot_NP_001352144.1_3715, lcl_NC_050105.1_prot_XP_008662330.2_3716, lcl_NC_050105.1_prot_XP_035819126.1_3717